Leaf129 (apachecolab/GEM-Generation-Pipeline): Energy metabolism
Organism: an organism or community that the file does not name
15 reactions and 29 genes.

reaction | equation | compartment | EC | gene rule | PMID
Cytochrome oxidase bd (ubiquinol-8: 2 protons) | 2 H+ [cytosol] + 0.5 O_2 [cytosol] + Ubiquinol-8 [cytosol] -> H_2O [cytosol] + 2 H+ [extracellular space] + Ubiquinone-8 [cytosol] | several | - | WP_056844971.1 or (WP_056843504.1 and WP_056843505.1 and WP_056844971.1) | -
FMNH2-dependent monooxygenase | Reduced FMN + Isethionic acid + O_2 -> FMN C17H19N4O9P + Glycolaldehyde + H_2O + H+ + Sulfite | cytosol | 1.14.14.5 | WP_049860272.1 or WP_049861498.1 or WP_056844561.1 | -
FMNH2-dependent monooxygenase (methanesulfonate) | Reduced FMN + Methanesulfonate + O_2 -> Formaldehyde + FMN C17H19N4O9P + H_2O + H+ + Sulfite | cytosol | 1.14.14.34, 1.14.14.5 | WP_049860272.1 | -
FMNH2-dependent monooxygenase (ethanesulfonate) | Ethanesulfonate + Reduced FMN + O_2 -> Acetaldehyde + FMN C17H19N4O9P + H_2O + H+ + Sulfite | cytosol | - | WP_049860272.1 | -
FMNH2-dependent monooxygenase (butanesulfonate) | Butanesulfonate + Reduced FMN + O_2 -> Butanal + FMN C17H19N4O9P + H_2O + H+ + Sulfite | cytosol | 1.14.14.5 | WP_049860272.1 | -
FMNH2 dependent monooxygenase  pentanesulfonate | Reduced FMN + O_2 + Pentanesulfonate -> FMN C17H19N4O9P + H_2O + H+ + Pentanal + Sulfite | cytosol | - | WP_049860272.1 | -
FMNH2-dependent monooxygenase (sulfoacetate) | Reduced FMN + O_2 + Sulfoacetate -> FMN C17H19N4O9P + Glyoxylate + H_2O + H+ + Sulfite | cytosol | - | WP_049860272.1 | -
NADH dehydrogenase (menaquinone-8 & 0 protons) | H+ + Menaquinone 8 + Nicotinamide adenine dinucleotide - reduced -> Menaquinol 8 + Nicotinamide adenine dinucleotide | cytosol | - | WP_056843271.1 | -
NADH dehydrogenase (ubiquinone-8 & 3 protons) (periplasm) | 4 H+ [cytosol] + Nicotinamide adenine dinucleotide - reduced [cytosol] + Ubiquinone-8 [cytosol] -> 3 H+ [periplasm] + Nicotinamide adenine dinucleotide [cytosol] + Ubiquinol-8 [cytosol] | several | 1.6.5.3 | WP_043190089.1 and WP_043190091.1 and WP_043190106.1 and WP_043190109.1 and WP_043190115.1 and WP_049860088.1 and WP_049860090.1 and WP_049860092.1 and WP_049860093.1 and WP_056842486.1 and WP_056842487.1 and WP_056842488.1 and WP_056842489.1 | -
NADH dehydrogenase (ubiquinone-8 ) | H+ + Nicotinamide adenine dinucleotide - reduced + Ubiquinone-8 -> Nicotinamide adenine dinucleotide + Ubiquinol-8 | cytosol | - | WP_056844096.1 or WP_056844921.1 | -
NADPH Quinone Reductase (Ubiquinone-8) | H+ + Nicotinamide adenine dinucleotide phosphate - reduced + Ubiquinone-8 -> Nicotinamide adenine dinucleotide phosphate + Ubiquinol-8 | cytosol | - | WP_056843643.1 or WP_056844861.1 or WP_056844921.1 or WP_056845176.1 | -
NADPH Quinone Reductase (Menaquinone-8) | H+ + Menaquinone 8 + Nicotinamide adenine dinucleotide phosphate - reduced -> Menaquinol 8 + Nicotinamide adenine dinucleotide phosphate | cytosol | - | WP_056843271.1 or WP_056845176.1 | -
NADPH Quinone Reductase (2-Demethylmenaquinone-8) | 2-Demethylmenaquinone 8 + H+ + Nicotinamide adenine dinucleotide phosphate - reduced -> 2-Demethylmenaquinol 8 + Nicotinamide adenine dinucleotide phosphate | cytosol | - | WP_056845176.1 | -
NADH oxidase | H+ + Nicotinamide adenine dinucleotide - reduced + O_2 -> Hydrogen peroxide + Nicotinamide adenine dinucleotide | cytosol | 1.6.3.1, 1.6.3.3 | WP_056843437.1 | -
Nitrite Reductase (NADH) | 5 H+ + 3 Nicotinamide adenine dinucleotide - reduced + Nitrite -> 2 H_2O + 3 Nicotinamide adenine dinucleotide + Ammonium | cytosol | 1.7.1.15, 1.7.1.4 | WP_049861120.1 or (WP_056843266.1 and WP_056843267.1) | -